Starch and sucrose metabolism in Escherichia coli P0304816 8
Subsystem of AGORA2 Escherichia coli P0304816 8, a genome-scale metabolic model of Escherichia coli P0304816 8, version 2.01. It holds 20 reactions and 14 genes.

1. Amylomaltase (maltotriose) (AMALT1), EC 2.4.1.25
   Maltose + maltotriose -> D-glucose + Maltotetraose  (cytosol)
   Genes: ECP03048168_RS18100

2. Maltose phosphorylase (MLTP4), EC 2.4.1.8
   Maltose + phosphate <-> beta D-Glucose 1-phosphate + D-glucose  (cytosol)
   Genes: ECP03048168_RS07475 and ECP03048168_RS07475

3. alpha,alpha-Trehalose:orthophosphate beta-D-glucosyltransferase (TREGLUDR2), EC 2.4.1.64
   phosphate + Trehalose <-> beta D-Glucose 1-phosphate + D-glucose  (cytosol)
   Genes: ECP03048168_RS07475 and ECP03048168_RS07475

4. Amylomaltase (maltotetraose) (AMALT2), EC 2.4.1.25
   Maltose + Maltotetraose -> D-glucose + maltopentaose  (cytosol)
   Genes: ECP03048168_RS18100

5. Amylomaltase (maltopentaose) (AMALT3), EC 2.4.1.25
   Maltose + maltopentaose -> D-glucose + Maltohexaose  (cytosol)
   Genes: ECP03048168_RS18100

6. Amylomaltase (maltohexaose) (AMALT4), EC 2.4.1.25
   Maltose + Maltohexaose -> D-glucose + maltoheptaose  (cytosol)
   Genes: ECP03048168_RS18100

7. Maltodextrin phosphorylase (maltoheptaose) (MLTP3), EC 2.4.1.1
   maltoheptaose + phosphate <-> D-Glucose 1-phosphate + Maltohexaose  (cytosol)
   Genes: ECP03048168_RS18105

8. Maltodextrin phosphorylase (maltopentaose) (MLTP1), EC 2.4.1.1
   maltopentaose + phosphate <-> D-Glucose 1-phosphate + Maltotetraose  (cytosol)
   Genes: ECP03048168_RS18105

9. Maltodextrin phosphorylase (maltohexaose) (MLTP2), EC 2.4.1.1
   Maltohexaose + phosphate <-> D-Glucose 1-phosphate + maltopentaose  (cytosol)
   Genes: ECP03048168_RS18105

10. 1,4-beta-D-Glucan glucohydrolase, reversible (BGLAr), EC 3.2.1.21
   cellobiose + H2O <-> 2 beta D-glucose  (cytosol)
   Genes: ECP03048168_RS11480

11. glycogen synthase (ADPGlc) (GLCS1), EC 2.4.1.21
   ADP alpha-D-glucoside(2-) -> ADP + Glycogen + H+  (cytosol)
   Genes: ECP03048168_RS18175

12. glycogen phosphorylase (GLCP)
   Glycogen + phosphate -> D-Glucose 1-phosphate  (cytosol)
   Genes: ECP03048168_RS18105 or ECP03048168_RS18170

13. Alpha-Glucosidase (MALT), EC 3.2.1.20
   H2O + Maltose -> 2 D-glucose  (cytosol)
   Genes: ECP03048168_RS02000

14. maltose-6-phosphate hydrolase (MALT6PH), EC 3.2.1.122
   H2O + Maltose 6-phosphate -> D-Glucose 6-phosphate + D-glucose  (cytosol)

15. alpha,alpha-trehalose-phosphate synthase (UDP-forming) (TRE6PS), EC 2.4.1.15
   D-Glucose 6-phosphate + UDPglucose -> H+ + alpha,alpha-Trehalose 6-phosphate + UDP  (cytosol)
   Genes: ECP03048168_RS10300

16. trehalose-6-phosphate hydrolase (TRE6PH), EC 3.2.1.93
   H2O + alpha,alpha-Trehalose 6-phosphate -> D-Glucose 6-phosphate + D-glucose  (cytosol)
   Genes: ECP03048168_RS23010

17. trehalose-phosphatase (TRE6PP), EC 3.1.3.12
   H2O + alpha,alpha-Trehalose 6-phosphate -> phosphate + Trehalose  (cytosol)
   Genes: ECP03048168_RS10305

18. Alpha, Alpha-Trehalase (TREH), EC 3.2.1.28
   H2O + Trehalose -> 2 D-glucose  (cytosol)
   Genes: ECP03048168_RS06760 or ECP03048168_RS19155

19. maltose O-acetyltransferase (MALTATr), EC 2.3.1.79
   Acetyl-CoA + Maltose <-> Acetyl-maltose + CoA  (cytosol)
   Genes: ECP03048168_RS02300

20. UDPglucose Pyrophosphohydrolase (UDPGP), EC 3.6.1.45, 3.6.1.8, 3.6.1.9
   H2O + UDPglucose -> D-Glucose 1-phosphate + 2 H+ + UMP  (cytosol)
   Genes: ECP03048168_RS02410

Genes: ECP03048168_RS18100, ECP03048168_RS11480, ECP03048168_RS18105, ECP03048168_RS18170, ECP03048168_RS18175, ECP03048168_RS02000, ECP03048168_RS02300, ECP03048168_RS07475, ECP03048168_RS23010, ECP03048168_RS10305, ECP03048168_RS10300, ECP03048168_RS06760, ECP03048168_RS19155, ECP03048168_RS02410